One subsystem of SRR9220299.asm1 (Gibbons-Lab/2021_microbiome_course_data), a genome-scale metabolic model of an organism or community that the file does not name: 12 reactions and 9 genes.
The model file names no subsystems; reactions are grouped by the subsystem or pathway that their identifiers have in BiGG, VMH, KEGG or MetaCyc, so a group may be only a fragment of its pathway.

1. DGTP:pyruvate 2-O-phosphotransferase, cytosol, EC 2.7.1.40
   DGDP + H+ + Phosphoenolpyruvate → DGTP + Pyruvate  (cytosol)
   Genes: k141_163_11
   Rhea 30791, 30792; KEGG R01858; MetaNetX MNXR95613

2. ANTDR
   ATP + Reduced FMN → DATP + FMN C17H19N4O9P + H2O  (cytosol)
   Genes: k141_437_10

3. AP3S
   ADP + ATP + 4 H+ → P1,P3-Bis(5-adenosyl) triphosphate + Diphosphate  (cytosol)
   Genes: k141_285_111

4. TPHAP
   H2O + P1,P3-Bis(5-adenosyl) triphosphate → ADP + AMP + 5 H+  (cytosol)

5. ATAH_1
   Allantoate + H2O ⇌ (-)-Ureidoglycolate + Urea  (cytosol)

6. Deoxyguanosine kinase, EC 2.7.1.113, 2.7.1.145, 2.7.1.74
   ATP + Deoxyguanosine → ADP + DGMP + H+  (cytosol)
   Genes: k141_248_58
   Rhea 19201, 19202; KEGG R01967; MetaNetX MNXR97323

7. GDPDPKE
   ATP + GTP + 6 H+ → AMP + PppGpp  (cytosol)
   Genes: k141_100_20 or k141_100_54

8. GDTPR
   H2O + PppGpp → 8 H+ + Phosphate + Guanosine 3',5'-bis(diphosphate)  (cytosol)
   Genes: k141_100_54 or k141_367_24

9. PPGPPDPE
   H2O + PppGpp → GTP + 7 H+ + Diphosphate  (cytosol)
   Genes: k141_100_20

10. Ribosylpyrimidine nucleosidase, EC 3.2.2.1, 3.2.2.8
   Guanosine + H2O → Guanine + D-Ribose  (cytosol)
   Genes: k141_243_117 or k141_335_14
   Rhea 30771, 30772; KEGG R01677; MetaNetX MNXR100392

11. RNTR2_2
   Reduced FMN + GTP → DGTP + FMN C17H19N4O9P + H2O  (cytosol)
   Genes: k141_437_10

12. DATP:pyruvate O2-phosphotransferase Purine metabolism EC:2.7.1.40
   DADP + H+ + Phosphoenolpyruvate → DATP + Pyruvate  (cytosol)
   Genes: k141_163_11
   Rhea 30727, 30728; KEGG R01138; MetaNetX MNXR97145

Subsystem: Purine metabolism